Riboflavin metabolism in Thermodesulfobacterium sp. (strain OPB45)
Subsystem of Path2Models BMID000000141016, a genome-scale metabolic model of Thermodesulfobacterium sp. (strain OPB45). It holds 9 reactions and 6 genes.
The model assigns no subsystems; reactions are grouped by the KEGG pathway of their KEGG reaction, so a group may be only a fragment of its pathway. Arrows are two-way because the pipeline did not curate directions.

reaction | equation | compartment | EC | gene rule | PMID
MNXR55426_i: ATP:FMN adenylyltransferase | H(+) + ATP + flavin mononucleotide <-> diphosphate(3-) + FAD | intracellular | 2.7.7.2 | TOPB45_0532 | -
MNXR2835_i: GTP 7,8-8,9-dihydrolase (diphosphate-forming) | 3 H2O + GTP <-> 2 H(+) + diphosphate(3-) + formate + 2,5-diamino-4-hydroxy-6-(5-phosphonatoribosylamino)pyrimidine(3-) | intracellular | 3.5.4.25 | TOPB45_0960 | -
MNXR1583_i: 2,5-Diamino-6-hydroxy-4-(5-phosphoribosylamino)-pyrimidine 2-aminohydrolase | H(+) + H2O + 2,5-diamino-4-hydroxy-6-(5-phosphonatoribosylamino)pyrimidine(3-) <-> NH4(+) + 5-amino-6-(5-phospho-D-ribosylamino)uracil | intracellular | 3.5.4.26 | TOPB45_0157 | -
MNXR745_i: 5-amino-6-(5-phosphoribitylamino)uracil:NADP+ 1'-oxidoreductase | H(+) + 5-amino-6-(5-phospho-D-ribosylamino)uracil + NADPH <-> 5-amino-6-(5-phospho-D-ribitylamino)uracil + NADP(+) | intracellular | 1.1.1.193 | TOPB45_0157 or TOPB45_0639 | -
MNXR55201_i: D-ribulose 5-phosphate formate-lyase (L-3,4-dihydroxybutan-2-one 4-phosphate-forming) | H(+) + 1-deoxy-L-glycero-tetrulose 4-phosphate + formate <-> D-ribulose 5-phosphate(2-) | intracellular | 4.1.99.12 | TOPB45_0960 | -
MNXR55877_i: ATP:riboflavin 5'-phosphotransferase | H(+) + flavin mononucleotide + ADP <-> riboflavin + ATP | intracellular | 2.7.1.26 | TOPB45_0532 | -
MNXR4584_i: 6,7-Dimethyl-8-(1-D-ribityl)lumazine:6,7-dimethyl-8-(1-D-ribityl)lumazine 2,3-butanediyltransferase | H(+) + riboflavin + 5-amino-6-(D-ribitylamino)uracil <-> H(+) + 2 6,7-dimethyl-8-(1-D-ribityl)lumazine | intracellular | 2.5.1.9 | TOPB45_0622 | -
MNXR55878_i: 5-amino-6-(D-ribitylamino)uracil butanedionetransferase | H(+) + 6,7-dimethyl-8-(1-D-ribityl)lumazine + 2 H2O + phosphate <-> H(+) + 1-deoxy-L-glycero-tetrulose 4-phosphate + 5-amino-6-(D-ribitylamino)uracil | intracellular | 2.5.1.78, 2.5.1.9 | TOPB45_0106 | -
MNXR57281_i: CTP:riboflavin 5'-phosphotransferase | H(+) + CDP + flavin mononucleotide <-> riboflavin + CTP(3-) | intracellular | 2.7.1.161 | TOPB45_0532 | -

Genes: TOPB45_0960, TOPB45_0532, TOPB45_0157, TOPB45_0639, TOPB45_0106, TOPB45_0622